Pyrimidine metabolism - Leclercia sp. LSNIH3
KEGG pathway leh00240
Organism: Leclercia sp. LSNIH3 (Prokaryotes > Bacteria > Enterobacteria > Leclercia)
Genes are placed on KEGG's reference pathway by orthology. The organism may not use every step.
Class: Metabolism > Nucleotide metabolism

[De novo pyrimidine biosynthesis, glutamine (+ PRPP) => UMP (module M00051, complete in this genome)]
1) L-Glutamine => Carbamoyl phosphate. 2 ATP + L-Glutamine + HCO3- + H2O <=> 2 ADP + Orthophosphate + L-Glutamate + Carbamoyl phosphate (R00575, EC 6.3.5.5). Catalysed by carbamoyl-phosphate synthase large subunit: carB (C3F35_08270), C3F35_20360; carbamoyl-phosphate synthase small subunit: C3F35_08275.
2) Carbamoyl phosphate => N-Carbamoyl-L-aspartate. Carbamoyl phosphate + L-Aspartate <=> Orthophosphate + N-Carbamoyl-L-aspartate (R01397, EC 2.1.3.2). Catalysed by aspartate carbamoyltransferase catalytic subunit: C3F35_09265; aspartate carbamoyltransferase regulatory subunit: C3F35_09270.
3) N-Carbamoyl-L-aspartate <=> (S)-Dihydroorotate. (S)-Dihydroorotate + H2O <=> N-Carbamoyl-L-aspartate (R01993, EC 3.5.2.3). Catalysed by dihydroorotase: C3F35_02900, C3F35_09355.
4) (S)-Dihydroorotate <=> Orotate. (S)-Dihydroorotate + Quinone <=> Orotate + Hydroquinone (R01868, EC 1.3.5.2). Catalysed by dihydroorotate dehydrogenase: C3F35_03770.
5) Orotate + 5-Phospho-alpha-D-ribose 1-diphosphate <=> Orotidine 5'-phosphate. Orotidine 5'-phosphate + Diphosphate <=> Orotate + 5-Phospho-alpha-D-ribose 1-diphosphate (R01870, EC 2.4.2.10). Catalysed by orotate phosphoribosyltransferase: C3F35_11200.
6) Orotidine 5'-phosphate => UMP. Orotidine 5'-phosphate <=> UMP + CO2 (R00965, EC 4.1.1.23). Catalysed by orotidine-5'-phosphate decarboxylase: C3F35_21845.

[Pyrimidine deoxyribonucleotide biosynthesis, UDP => dTTP (module M00938, complete in this genome)]
1) UDP => dUDP. dUDP + Thioredoxin disulfide + H2O <=> Thioredoxin + UDP (R02018, EC 1.17.4.1). Catalysed by ribonucleoside-diphosphate reductase alpha chain: C3F35_16930, C3F35_19130; ribonucleoside-diphosphate reductase beta chain: nrdF (C3F35_16925), C3F35_19125.
2) dUDP <=> dUTP. ATP + dUDP <=> ADP + dUTP (R02331, EC 2.7.4.6). Catalysed by nucleoside-diphosphate kinase: C3F35_17875.
3) dUTP => dUMP. dUTP + H2O <=> dUMP + Diphosphate (R02100, EC 3.6.1.23). Catalysed by dUTP diphosphatase: C3F35_11190.
4) dUMP => dTMP. dUMP + 5,10-Methylenetetrahydrofolate <=> Dihydrofolate + dTMP (R02101, EC 2.1.1.45). Catalysed by thymidylate synthase: C3F35_16220.
5) dTMP => dTDP. ATP + dTMP <=> ADP + dTDP (R02094, EC 2.7.4.9). Catalysed by dTMP kinase: C3F35_02715.
6) dTDP <=> dTTP. ATP + dTDP <=> ADP + dTTP (R02093, EC 2.7.4.6). Catalysed by nucleoside-diphosphate kinase: C3F35_17875.

[Pyrimidine ribonucleotide biosynthesis, UMP => UDP/UTP,CDP/CTP (module M00052, complete in this genome)]
1) UMP <=> UDP. ATP + UMP <=> ADP + UDP (R00158, EC 2.7.4.22). Catalysed by uridylate kinase: C3F35_07665.
2) UDP <=> UTP. ATP + UDP <=> ADP + UTP (R00156, EC 2.7.4.6). Catalysed by nucleoside-diphosphate kinase: C3F35_17875.
3) UTP => CTP. ATP + UTP + Ammonia <=> ADP + Orthophosphate + CTP (R00571, EC 6.3.4.2). Catalysed by CTP synthase: pyrG (C3F35_16435). Alternatively: ATP + UTP + L-Glutamine + H2O <=> ADP + Orthophosphate + CTP + L-Glutamate (R00573, EC 6.3.4.2). Catalysed by CTP synthase: pyrG.
4) CTP <=> CDP. ATP + CDP <=> ADP + CTP (R00570, EC 2.7.4.6). Catalysed by nucleoside-diphosphate kinase: C3F35_17875.

[Pyrimidine degradation, uracil => 3-hydroxypropanoate (module M00939, complete in this genome)]
1) Uracil => (Z)-3-Ureidoacrylate peracid. Uracil + Reduced FMN + Oxygen <=> (Z)-3-Ureidoacrylate peracid + FMN (R09936, EC 1.14.99.46). Catalysed by pyrimidine oxygenase: rutA (C3F35_03165); flavin reductase: rutF (C3F35_03190), C3F35_21265.
2) (Z)-3-Ureidoacrylate peracid => (Z)-3-Peroxyaminoacrylate. (Z)-3-Ureidoacrylate peracid + H2O <=> (Z)-3-Peroxyaminoacrylate + Carbamate (R09947, EC 3.5.1.110). Catalysed by ureidoacrylate peracid hydrolase: rutB (C3F35_03170).
3) (Z)-3-Peroxyaminoacrylate <=> Aminoacrylate (R09982). Catalysed by aminoacrylate peracid reductase: rutC (C3F35_03175).
4) Aminoacrylate => 3-Oxopropanoate. Aminoacrylate + H2O <=> 3-Oxopropanoate + Ammonia (R09983, EC 3.5.1.-). Catalysed by aminoacrylate hydrolase: rutD (C3F35_03180).
5) 3-Oxopropanoate => 3-Hydroxypropanoate. 3-Hydroxypropanoate + NADP+ <=> 3-Oxopropanoate + NADPH + H+ (R09289, EC 1.1.1.-). Catalysed by 3-hydroxypropanoate dehydrogenase: C3F35_03185; 3-hydroxy acid dehydrogenase / malonic semialdehyde reductase: C3F35_00840.

[Deoxyribonucleotide biosynthesis, ADP/GDP/CDP/UDP => dATP/dGTP/dCTP/dUTP (module M00053, complete in this genome)]
1) ADP => dADP. dADP + Thioredoxin disulfide + H2O <=> Thioredoxin + ADP (R02017, EC 1.17.4.1). Catalysed by ribonucleoside-diphosphate reductase alpha chain: C3F35_16930, C3F35_19130; ribonucleoside-diphosphate reductase beta chain: nrdF, C3F35_19125.
2) dADP => dATP. ATP + dADP <=> ADP + dATP (R01137, EC 2.7.4.6). Catalysed by nucleoside-diphosphate kinase: C3F35_17875.
3) New starting compound: GDP => dGDP. dGDP + Thioredoxin disulfide + H2O <=> GDP + Thioredoxin (R02019, EC 1.17.4.1). Catalysed by ribonucleoside-diphosphate reductase alpha chain: C3F35_16930, C3F35_19130; ribonucleoside-diphosphate reductase beta chain: nrdF, C3F35_19125.
4) dGDP => dGTP. ATP + dGDP <=> ADP + dGTP (R01857, EC 2.7.4.6). Catalysed by nucleoside-diphosphate kinase: C3F35_17875.
5) New starting compound: CDP => dCDP. dCDP + Thioredoxin disulfide + H2O <=> Thioredoxin + CDP (R02024, EC 1.17.4.1). Catalysed by ribonucleoside-diphosphate reductase alpha chain: C3F35_16930, C3F35_19130; ribonucleoside-diphosphate reductase beta chain: nrdF, C3F35_19125.
6) dCDP <=> dCTP. ATP + dCDP <=> ADP + dCTP (R02326, EC 2.7.4.6). Catalysed by nucleoside-diphosphate kinase: C3F35_17875.
7) New starting compound: UDP => dUDP. Reaction R02018 (C3F35_16930, C3F35_19130, nrdF, C3F35_19125), as in step 1 of module M00938.
8) dUDP <=> dUTP. Reaction R02331 (C3F35_17875), as in step 2 of module M00938.

[Further reactions]
  3-Ureidopropionate => beta-Alanine. 3-Ureidopropionate + H2O <=> beta-Alanine + CO2 + Ammonia (R00905, EC 3.5.1.6). Catalysed by beta-ureidopropionase / N-carbamoyl-L-amino-acid hydrolase: C3F35_00185.
  (R)-3-Ureidoisobutyrate => (R)-3-Amino-2-methylpropanoate. (R)-3-Ureidoisobutyrate + H2O <=> (R)-3-Amino-2-methylpropanoate + CO2 + Ammonia (R04666, EC 3.5.1.6). Catalysed by beta-ureidopropionase / N-carbamoyl-L-amino-acid hydrolase: C3F35_00185.
  Uracil => UMP. UMP + Diphosphate <=> Uracil + 5-Phospho-alpha-D-ribose 1-diphosphate (R00966, EC 2.4.2.9). Catalysed by uracil phosphoribosyltransferase: C3F35_18125.
  UMP => Uridine. UMP + H2O <=> Uridine + Orthophosphate (R00963, EC 3.1.3.5, 3.1.3.-). Catalysed by 5'-nucleotidase: C3F35_05280; 5'/3'-nucleotidase: C3F35_16565; pyrimidine 5'-nucleotidase: C3F35_08560; 5'-nucleotidase / UDP-sugar diphosphatase: ushA (C3F35_06320).
  Uridine => UMP. ATP + Uridine <=> ADP + UMP (R00964, EC 2.7.1.48). Catalysed by uridine kinase: C3F35_19780.
  UMP => Uracil. UMP + H2O <=> Uracil + D-Ribose 5-phosphate (R12955, EC 3.2.2.10). Catalysed by pyrimidine/purine-5'-nucleotide nucleosidase: C3F35_16355.
  Uridine => UMP. UTP + Uridine <=> UDP + UMP (R00967). Catalysed by uridine kinase: C3F35_19780.
  Uridine => UMP. GTP + Uridine <=> GDP + UMP (R00968, EC 2.7.1.48). Catalysed by uridine kinase: C3F35_19780.
  Uridine => UMP. ITP + Uridine <=> IDP + UMP (R00970). Catalysed by uridine kinase: C3F35_19780.
  Uridine => Uracil. Uridine + H2O <=> Uracil + D-Ribose (R01080, EC 3.2.2.3, 3.2.2.8). Catalysed by pyrimidine-specific ribonucleoside hydrolase: C3F35_05385.
  Uridine <=> Uracil. Uridine + Orthophosphate <=> Uracil + alpha-D-Ribose 1-phosphate (R01876, EC 2.4.2.2, 2.4.2.3). Catalysed by uridine phosphorylase: C3F35_12845; purine/pyrimidine-nucleoside phosphorylase: C3F35_06790.
  Uridine => UMP. dGTP + Uridine <=> dGDP + UMP (R01880). Catalysed by uridine kinase: C3F35_19780.
  Uridine => UMP. dTTP + Uridine <=> dTDP + UMP (R02097). Catalysed by uridine kinase: C3F35_19780.
  Uridine => UMP. dCTP + Uridine <=> dCDP + UMP (R02327). Catalysed by uridine kinase: C3F35_19780.
  Uridine => UMP. dUTP + Uridine <=> dUDP + UMP (R02332). Catalysed by uridine kinase: C3F35_19780.
  dUMP => dUDP. ATP + dUMP <=> ADP + dUDP (R02098, EC 2.7.4.9). Catalysed by dTMP kinase: C3F35_02715.
  dUMP => Deoxyuridine. dUMP + H2O <=> Deoxyuridine + Orthophosphate (R02102, EC 3.1.3.5, 3.1.3.89, 3.1.3.-). Catalysed by 5'-nucleotidase: C3F35_05280; 5'/3'-nucleotidase: C3F35_16565; 5'-deoxynucleotidase: C3F35_18950; pyrimidine 5'-nucleotidase: C3F35_08560; 5'-nucleotidase / UDP-sugar diphosphatase: ushA.
  Deoxyuridine => dUMP. ATP + Deoxyuridine <=> ADP + dUMP (R02099, EC 2.7.1.21). Catalysed by thymidine kinase: C3F35_21625.
  Deoxyuridine <=> Uracil. Deoxyuridine + Orthophosphate <=> Uracil + 2-Deoxy-D-ribose 1-phosphate (R02484, EC 2.4.2.3, 2.4.2.4). Catalysed by uridine phosphorylase: C3F35_12845; thymidine phosphorylase: deoA (C3F35_08515).
  dTMP => Thymidine. dTMP + H2O <=> Thymidine + Orthophosphate (R01569, EC 3.1.3.5, 3.1.3.89, 3.1.3.-). Catalysed by 5'-nucleotidase: C3F35_05280; 5'/3'-nucleotidase: C3F35_16565; 5'-deoxynucleotidase: C3F35_18950; pyrimidine 5'-nucleotidase: C3F35_08560; 5'-nucleotidase / UDP-sugar diphosphatase: ushA.
  Thymidine => dTMP. ATP + Thymidine <=> ADP + dTMP (R01567, EC 2.7.1.21). Catalysed by thymidine kinase: C3F35_21625.
  dTMP => Thymine. dTMP + H2O <=> Thymine + 2-Deoxy-D-ribose 1-phosphate (R12956, EC 3.2.2.10). Catalysed by pyrimidine/purine-5'-nucleotide nucleosidase: C3F35_16355.
  Thymidine <=> Thymine + 2-Deoxy-D-ribose 1-phosphate. Thymidine + Orthophosphate <=> Thymine + 2-Deoxy-D-ribose 1-phosphate (R01570, EC 2.4.2.2, 2.4.2.4). Catalysed by thymidine phosphorylase: deoA; purine/pyrimidine-nucleoside phosphorylase: C3F35_06790.
  dTTP => dTMP. dTTP + H2O <=> dTMP + Diphosphate (R11323, EC 3.6.1.9, 3.6.1.-). Catalysed by nucleoside triphosphate diphosphatase: C3F35_16430; nucleoside triphosphate pyrophosphatase: C3F35_14290.
  Ureidoacrylate => Aminoacrylate + Carbamate. Ureidoacrylate + H2O <=> Aminoacrylate + Carbamate (R09980, EC 3.5.1.110). Catalysed by ureidoacrylate peracid hydrolase: rutB.
  UTP => UMP. UTP + H2O <=> UMP + Diphosphate (R00662, EC 3.6.1.9, 3.6.1.-). Catalysed by nucleoside triphosphate diphosphatase: C3F35_16430; nucleoside triphosphate pyrophosphatase: C3F35_14290; UTP pyrophosphatase: C3F35_15010.
  UTP => dUTP. UTP + Formate <=> dUTP + CO2 + H2O (R11635, EC 1.1.98.6). Catalysed by ribonucleoside-triphosphate reductase (formate): C3F35_09315.
  CTP => CMP. CTP + H2O <=> CMP + Diphosphate (R00515, EC 3.6.1.65, 3.6.1.9, 3.6.1.-). Catalysed by nucleoside triphosphate diphosphatase: C3F35_16430; nucleoside triphosphate pyrophosphatase: C3F35_14290; (d)CTP diphosphatase: C3F35_02255.
  CMP => Cytosine. CMP + H2O <=> Cytosine + D-Ribose 5-phosphate (R00510, EC 3.2.2.10). Catalysed by pyrimidine/purine-5'-nucleotide nucleosidase: C3F35_16355.
  Cytosine => Uracil. Cytosine + H2O <=> Uracil + Ammonia (R00974, EC 3.5.4.1). Catalysed by cytosine/creatinine deaminase: C3F35_13685.
  Cytosine <=> Cytidine. Cytidine + Orthophosphate <=> Cytosine + alpha-D-Ribose 1-phosphate (R02296, EC 2.4.2.2). Catalysed by purine/pyrimidine-nucleoside phosphorylase: C3F35_06790.
  Cytidine => CMP. ATP + Cytidine <=> ADP + CMP (R00513, EC 2.7.1.48). Catalysed by uridine kinase: C3F35_19780.
  CMP => Cytidine. CMP + H2O <=> Cytidine + Orthophosphate (R00511, EC 3.1.3.5, 3.1.3.-). Catalysed by 5'-nucleotidase: C3F35_05280; 5'/3'-nucleotidase: C3F35_16565; pyrimidine 5'-nucleotidase: C3F35_08560; 5'-nucleotidase / UDP-sugar diphosphatase: ushA.
  Cytidine => CMP. UTP + Cytidine <=> UDP + CMP (R00516). Catalysed by uridine kinase: C3F35_19780.
  CMP <=> CDP. ATP + CMP <=> ADP + CDP (R00512, EC 2.7.4.25). Catalysed by CMP/dCMP kinase: C3F35_03920.
  dCTP => dCMP. dCTP + H2O <=> dCMP + Diphosphate (R01668, EC 3.6.1.65). Catalysed by (d)CTP diphosphatase: C3F35_02255.
  dCMP => Deoxycytidine. dCMP + H2O <=> Deoxycytidine + Orthophosphate (R01664, EC 3.1.3.5, 3.1.3.89, 3.1.3.-). Catalysed by 5'-nucleotidase: C3F35_05280; 5'/3'-nucleotidase: C3F35_16565; 5'-deoxynucleotidase: C3F35_18950; pyrimidine 5'-nucleotidase: C3F35_08560; 5'-nucleotidase / UDP-sugar diphosphatase: ushA.
  dCMP <=> dCDP. ATP + dCMP <=> ADP + dCDP (R01665, EC 2.7.4.25). Catalysed by CMP/dCMP kinase: C3F35_03920.
  2'-Deoxy-5-hydroxymethylcytidine-5'-diphosphate => 2'-Deoxy-5-hydroxymethylcytidine-5'-triphosphate. 2'-Deoxy-5-hydroxymethylcytidine-5'-diphosphate + ATP <=> 2'-Deoxy-5-hydroxymethylcytidine-5'-triphosphate + ADP (R00139, EC 2.7.4.6). Catalysed by nucleoside-diphosphate kinase: C3F35_17875.
  Deoxycytidine => Deoxyuridine. Deoxycytidine + H2O <=> Deoxyuridine + Ammonia (R02485, EC 3.5.4.5). Catalysed by cytidine deaminase: C3F35_19425.
  dCTP => dUTP. dCTP + H2O <=> dUTP + Ammonia (R02325, EC 3.5.4.13). Catalysed by dCTP deaminase: C3F35_19785.
  Cytidine => CMP. GTP + Cytidine <=> GDP + CMP (R00517, EC 2.7.1.48). Catalysed by uridine kinase: C3F35_19780.
  Cytidine => CMP. dATP + Cytidine <=> dADP + CMP (R01548). Catalysed by uridine kinase: C3F35_19780.
  Cytidine => Uridine. Cytidine + H2O <=> Uridine + Ammonia (R01878, EC 3.5.4.5). Catalysed by cytidine deaminase: C3F35_19425.
  Cytidine => CMP. dGTP + Cytidine <=> dGDP + CMP (R02091). Catalysed by uridine kinase: C3F35_19780.
  Cytidine => Cytosine. Cytidine + H2O <=> Cytosine + D-Ribose (R02137, EC 3.2.2.8). Catalysed by pyrimidine-specific ribonucleoside hydrolase: C3F35_05385.
  Cytidine => CMP. dCTP + Cytidine <=> dCDP + CMP (R02371). Catalysed by uridine kinase: C3F35_19780.
  Cytidine => CMP. dUTP + Cytidine <=> dUDP + CMP (R02372). Catalysed by uridine kinase: C3F35_19780.
  CTP => dCTP. CTP + Formate <=> dCTP + CO2 + H2O (R11636, EC 1.1.98.6). Catalysed by ribonucleoside-triphosphate reductase (formate): C3F35_09315.
  5-Methylcytosine => Thymine. 5-Methylcytosine + H2O <=> Thymine + Ammonia (R01411, EC 3.5.4.1). Catalysed by cytosine/creatinine deaminase: C3F35_13685.
  2',3'-Cyclic UMP => 3'-UMP. 2',3'-Cyclic UMP + H2O <=> 3'-UMP (R03538, EC 3.1.4.16). Catalysed by 2',3'-cyclic-nucleotide 2'-phosphodiesterase / 3'-nucleotidase: cpdB (C3F35_09505).
  3'-UMP => Uridine. 3'-UMP + H2O <=> Uridine + Orthophosphate (R01877, EC 3.1.3.6). Catalysed by 2',3'-cyclic-nucleotide 2'-phosphodiesterase / 3'-nucleotidase: cpdB; 5'/3'-nucleotidase: C3F35_16565.
  2',3'-Cyclic CMP => 3'-CMP. 2',3'-Cyclic CMP + H2O <=> 3'-CMP (R03929, EC 3.1.4.16). Catalysed by 2',3'-cyclic-nucleotide 2'-phosphodiesterase / 3'-nucleotidase: cpdB.
  3'-CMP => Cytidine. 3'-CMP + H2O <=> Cytidine + Orthophosphate (R02370, EC 3.1.3.6). Catalysed by 2',3'-cyclic-nucleotide 2'-phosphodiesterase / 3'-nucleotidase: cpdB; 5'/3'-nucleotidase: C3F35_16565.

[Modules complete in this genome]
  De novo pyrimidine biosynthesis, glutamine (+ PRPP) => UMP (M00051)
  Pyrimidine ribonucleotide biosynthesis, UMP => UDP/UTP,CDP/CTP (M00052)
  Deoxyribonucleotide biosynthesis, ADP/GDP/CDP/UDP => dATP/dGTP/dCTP/dUTP (M00053)
  Pyrimidine deoxyribonucleotide biosynthesis, UDP => dTTP (M00938)
  Pyrimidine degradation, uracil => 3-hydroxypropanoate (M00939)
